NA (lgerlin/xfas-metabolic-model): Methylglyoxal Metabolism
Organism: an organism or community that the file does not name
4 reactions and 4 genes.
The model file names no subsystems; reactions are grouped by the subsystem or pathway that their identifiers have in BiGG, VMH, KEGG or MetaCyc, so a group may be only a fragment of its pathway.

reaction | equation | compartment | EC | gene rule | PMID
GLYOX3: Glyoxalase III | H2O + Methylglyoxal => proton H + D_Lactate | cytosol | 4.2.1.130 | XFCFBP8418_023680 | -
ALR2: Aldose reductase (methylglyoxal) | Methylglyoxal + proton H + Nicotinamide adenine dinucleotide phosphate reduced => Nicotinamide adenine dinucleotide phosphate + Acetol | cytosol | 1.1.1, 1.1.1.- | XFCFBP8418_008650 | -
GLYOX: Hydroxyacylglutathione hydrolase | R S Lactoylglutathione + H2O => proton H + Reduced_glutathione + D_Lactate | cytosol | 3.1.2.6 | XFCFBP8418_019610 | -
LGTHL: Lactoylglutathione lyase | Methylglyoxal + Reduced_glutathione => R S Lactoylglutathione | cytosol | 4.4.1.5 | XFCFBP8418_003630 | -

Genes: XFCFBP8418_019610, XFCFBP8418_003630, XFCFBP8418_008650, XFCFBP8418_023680